One subsystem of Model Exported from COBRA Toolbox (emilpaulitz/PCM), a genome-scale metabolic model of an organism or community that the file does not name: 5926 reactions and 125 genes (part 94 of 225).

2893. photosystem II, EC 1.10.3.9
   2 H2O, water [chloroplast] + 4 H+, proton [chloroplast] + 4 Photon [chloroplast] + 2 Plastoquinone-9 [chloroplast] + 0.00847227 prot_G00024 [chloroplast] + 0.00585607 prot_G00137 [chloroplast] + 0.00852701 prot_G00232 [chloroplast] + 0.0043989 prot_G00284 [chloroplast] + 0.00411388 prot_G00503 [chloroplast] + 0.00354605 prot_G00579 [chloroplast] + 0.0105973 prot_G00800 [chloroplast] + 0.00334461 prot_G00816 [chloroplast] + 0.00721216 prot_G01079 [chloroplast] + 0.0162694 prot_G01576 [chloroplast] + 0.0266649 prot_G01696 [chloroplast] + 0.0118793 prot_G01761 [chloroplast] + 0.0033811 prot_G01765 [chloroplast] + 0.0144323 prot_P56761 [chloroplast] + 0.00342562 prot_P56779 [chloroplast] + 0.00150243 prot_P56781 [chloroplast] + 0.0025454 prot_P56782 [chloroplast] + 0.00239724 prot_P56790 [chloroplast] + 0.00163125 prot_P60129 [chloroplast] + 0.00139477 prot_P61839 [chloroplast] + 0.00161446 prot_P62095 [chloroplast] + 0.00152104 prot_P62100 [chloroplast] + 0.00138054 prot_P62109 [chloroplast] + 0.00172321 prot_P62113 [chloroplast] -> O2, oxygen [chloroplast] + 4 H+, proton [thylakoidLumen] + 2 Plastoquinol-9 [chloroplast]
   Genes: ATTanz_1_CG10590 and ATTanz_1_CG10730 and ATTanz_1_CG11360 and ATTanz_1_CG12230 and ATTanz_1_1G15490 and ATTanz_1_1G42390 and ATTanz_1_1G59910 and ATTanz_1_1G70640 and ATTanz_1_2G14190 and ATTanz_1_2G29960 and ATTanz_1_3G30260 and ATTanz_1_3G46540 and ATTanz_1_4G28350 and AtCg00070 and AtCg00080 and AtCg00220 and AtCg00270 and AtCg00300 and AtCg00550 and AtCg00560 and AtCg00570 and AtCg00580 and AtCg00690 and AtCg00700
   KEGG R09503; MetaNetX MNXR112923

2894. photosystem II, EC 1.10.3.9
   2 H2O, water [chloroplast] + 4 H+, proton [chloroplast] + 4 Photon [chloroplast] + 2 Plastoquinone-9 [chloroplast] + 0.00847227 prot_G00024 [chloroplast] + 0.00585607 prot_G00137 [chloroplast] + 0.00852701 prot_G00232 [chloroplast] + 0.0043989 prot_G00284 [chloroplast] + 0.00411388 prot_G00503 [chloroplast] + 0.00354605 prot_G00579 [chloroplast] + 0.0105973 prot_G00800 [chloroplast] + 0.00334461 prot_G00816 [chloroplast] + 0.00721216 prot_G01079 [chloroplast] + 0.0170967 prot_G01601 [chloroplast] + 0.0033811 prot_G01636 [chloroplast] + 0.0266649 prot_G01696 [chloroplast] + 0.0118793 prot_G01761 [chloroplast] + 0.0144323 prot_P56761 [chloroplast] + 0.00342562 prot_P56779 [chloroplast] + 0.00150243 prot_P56781 [chloroplast] + 0.0025454 prot_P56782 [chloroplast] + 0.00239724 prot_P56790 [chloroplast] + 0.00163125 prot_P60129 [chloroplast] + 0.00139477 prot_P61839 [chloroplast] + 0.00161446 prot_P62095 [chloroplast] + 0.00152104 prot_P62100 [chloroplast] + 0.00138054 prot_P62109 [chloroplast] + 0.00172321 prot_P62113 [chloroplast] -> O2, oxygen [chloroplast] + 4 H+, proton [thylakoidLumen] + 2 Plastoquinol-9 [chloroplast]
   Genes: ATTanz_1_CG10590 and ATTanz_1_CG11030 and ATTanz_1_CG11040 and ATTanz_1_CG12230 and ATTanz_1_1G15490 and ATTanz_1_1G42390 and ATTanz_1_1G59910 and ATTanz_1_1G70640 and ATTanz_1_2G14190 and ATTanz_1_2G29960 and ATTanz_1_3G30260 and ATTanz_1_3G46540 and ATTanz_1_4G28350 and AtCg00070 and AtCg00080 and AtCg00220 and AtCg00270 and AtCg00300 and AtCg00550 and AtCg00560 and AtCg00570 and AtCg00580 and AtCg00690 and AtCg00700
   KEGG R09503; MetaNetX MNXR112923

2895. photosystem II, EC 1.10.3.9
   2 H2O, water [chloroplast] + 4 H+, proton [chloroplast] + 4 Photon [chloroplast] + 2 Plastoquinone-9 [chloroplast] + 0.00847227 prot_G00024 [chloroplast] + 0.00585607 prot_G00137 [chloroplast] + 0.00852701 prot_G00232 [chloroplast] + 0.0043989 prot_G00284 [chloroplast] + 0.00411388 prot_G00503 [chloroplast] + 0.00354605 prot_G00579 [chloroplast] + 0.0105973 prot_G00800 [chloroplast] + 0.00334461 prot_G00816 [chloroplast] + 0.00721216 prot_G01079 [chloroplast] + 0.0033811 prot_G01568 [chloroplast] + 0.0266649 prot_G01698 [chloroplast] + 0.0170967 prot_G01717 [chloroplast] + 0.0118793 prot_G01761 [chloroplast] + 0.0144323 prot_P56761 [chloroplast] + 0.00342562 prot_P56779 [chloroplast] + 0.00150243 prot_P56781 [chloroplast] + 0.0025454 prot_P56782 [chloroplast] + 0.00239724 prot_P56790 [chloroplast] + 0.00163125 prot_P60129 [chloroplast] + 0.00139477 prot_P61839 [chloroplast] + 0.00161446 prot_P62095 [chloroplast] + 0.00152104 prot_P62100 [chloroplast] + 0.00138054 prot_P62109 [chloroplast] + 0.00172321 prot_P62113 [chloroplast] -> O2, oxygen [chloroplast] + 4 H+, proton [thylakoidLumen] + 2 Plastoquinol-9 [chloroplast]
   Genes: ATTanz_1_CG10540 and ATTanz_1_CG10940 and ATTanz_1_CG11150 and ATTanz_1_CG12230 and ATTanz_1_1G15490 and ATTanz_1_1G42390 and ATTanz_1_1G59910 and ATTanz_1_1G70640 and ATTanz_1_2G14190 and ATTanz_1_2G29960 and ATTanz_1_3G30260 and ATTanz_1_3G46540 and ATTanz_1_4G28350 and AtCg00070 and AtCg00080 and AtCg00220 and AtCg00270 and AtCg00300 and AtCg00550 and AtCg00560 and AtCg00570 and AtCg00580 and AtCg00690 and AtCg00700
   KEGG R09503; MetaNetX MNXR112923

2896. photosystem II, EC 1.10.3.9
   2 H2O, water [chloroplast] + 4 H+, proton [chloroplast] + 4 Photon [chloroplast] + 2 Plastoquinone-9 [chloroplast] + 0.00847227 prot_G00024 [chloroplast] + 0.00585607 prot_G00137 [chloroplast] + 0.00852701 prot_G00232 [chloroplast] + 0.0043989 prot_G00284 [chloroplast] + 0.00411388 prot_G00503 [chloroplast] + 0.00354605 prot_G00579 [chloroplast] + 0.0105973 prot_G00800 [chloroplast] + 0.00334461 prot_G00816 [chloroplast] + 0.00721216 prot_G01079 [chloroplast] + 0.0170967 prot_G01639 [chloroplast] + 0.0266649 prot_G01698 [chloroplast] + 0.0033811 prot_G01740 [chloroplast] + 0.0118793 prot_G01761 [chloroplast] + 0.0144323 prot_P56761 [chloroplast] + 0.00342562 prot_P56779 [chloroplast] + 0.00150243 prot_P56781 [chloroplast] + 0.0025454 prot_P56782 [chloroplast] + 0.00239724 prot_P56790 [chloroplast] + 0.00163125 prot_P60129 [chloroplast] + 0.00139477 prot_P61839 [chloroplast] + 0.00161446 prot_P62095 [chloroplast] + 0.00152104 prot_P62100 [chloroplast] + 0.00138054 prot_P62109 [chloroplast] + 0.00172321 prot_P62113 [chloroplast] -> O2, oxygen [chloroplast] + 4 H+, proton [thylakoidLumen] + 2 Plastoquinol-9 [chloroplast]
   Genes: ATTanz_1_CG10540 and ATTanz_1_CG10930 and ATTanz_1_CG11160 and ATTanz_1_CG12230 and ATTanz_1_1G15490 and ATTanz_1_1G42390 and ATTanz_1_1G59910 and ATTanz_1_1G70640 and ATTanz_1_2G14190 and ATTanz_1_2G29960 and ATTanz_1_3G30260 and ATTanz_1_3G46540 and ATTanz_1_4G28350 and AtCg00070 and AtCg00080 and AtCg00220 and AtCg00270 and AtCg00300 and AtCg00550 and AtCg00560 and AtCg00570 and AtCg00580 and AtCg00690 and AtCg00700
   KEGG R09503; MetaNetX MNXR112923

2897. photosystem II, EC 1.10.3.9
   2 H2O, water [chloroplast] + 4 H+, proton [chloroplast] + 4 Photon [chloroplast] + 2 Plastoquinone-9 [chloroplast] + 0.00847227 prot_G00024 [chloroplast] + 0.00585607 prot_G00137 [chloroplast] + 0.00852701 prot_G00232 [chloroplast] + 0.0043989 prot_G00284 [chloroplast] + 0.00411388 prot_G00503 [chloroplast] + 0.00354605 prot_G00579 [chloroplast] + 0.0105973 prot_G00800 [chloroplast] + 0.00334461 prot_G00816 [chloroplast] + 0.00721216 prot_G01079 [chloroplast] + 0.0162694 prot_G01576 [chloroplast] + 0.0266649 prot_G01698 [chloroplast] + 0.0118793 prot_G01761 [chloroplast] + 0.0033811 prot_G01765 [chloroplast] + 0.0144323 prot_P56761 [chloroplast] + 0.00342562 prot_P56779 [chloroplast] + 0.00150243 prot_P56781 [chloroplast] + 0.0025454 prot_P56782 [chloroplast] + 0.00239724 prot_P56790 [chloroplast] + 0.00163125 prot_P60129 [chloroplast] + 0.00139477 prot_P61839 [chloroplast] + 0.00161446 prot_P62095 [chloroplast] + 0.00152104 prot_P62100 [chloroplast] + 0.00138054 prot_P62109 [chloroplast] + 0.00172321 prot_P62113 [chloroplast] -> O2, oxygen [chloroplast] + 4 H+, proton [thylakoidLumen] + 2 Plastoquinol-9 [chloroplast]
   Genes: ATTanz_1_CG10540 and ATTanz_1_CG10730 and ATTanz_1_CG11360 and ATTanz_1_CG12230 and ATTanz_1_1G15490 and ATTanz_1_1G42390 and ATTanz_1_1G59910 and ATTanz_1_1G70640 and ATTanz_1_2G14190 and ATTanz_1_2G29960 and ATTanz_1_3G30260 and ATTanz_1_3G46540 and ATTanz_1_4G28350 and AtCg00070 and AtCg00080 and AtCg00220 and AtCg00270 and AtCg00300 and AtCg00550 and AtCg00560 and AtCg00570 and AtCg00580 and AtCg00690 and AtCg00700
   KEGG R09503; MetaNetX MNXR112923

2898. photosystem II, EC 1.10.3.9
   2 H2O, water [chloroplast] + 4 H+, proton [chloroplast] + 4 Photon [chloroplast] + 2 Plastoquinone-9 [chloroplast] + 0.00847227 prot_G00024 [chloroplast] + 0.00585607 prot_G00137 [chloroplast] + 0.00852701 prot_G00232 [chloroplast] + 0.0043989 prot_G00284 [chloroplast] + 0.00411388 prot_G00503 [chloroplast] + 0.00354605 prot_G00579 [chloroplast] + 0.0105973 prot_G00800 [chloroplast] + 0.00334461 prot_G00816 [chloroplast] + 0.00721216 prot_G01079 [chloroplast] + 0.0033811 prot_G01636 [chloroplast] + 0.0170967 prot_G01717 [chloroplast] + 0.0118793 prot_G01761 [chloroplast] + 0.014829 prot_G01779 [chloroplast] + 0.0144323 prot_P56761 [chloroplast] + 0.00342562 prot_P56779 [chloroplast] + 0.00150243 prot_P56781 [chloroplast] + 0.0025454 prot_P56782 [chloroplast] + 0.00239724 prot_P56790 [chloroplast] + 0.00163125 prot_P60129 [chloroplast] + 0.00139477 prot_P61839 [chloroplast] + 0.00161446 prot_P62095 [chloroplast] + 0.00152104 prot_P62100 [chloroplast] + 0.00138054 prot_P62109 [chloroplast] + 0.00172321 prot_P62113 [chloroplast] -> O2, oxygen [chloroplast] + 4 H+, proton [thylakoidLumen] + 2 Plastoquinol-9 [chloroplast]
   Genes: ATTanz_1_CG10430 and ATTanz_1_CG11040 and ATTanz_1_CG11150 and ATTanz_1_CG12230 and ATTanz_1_1G15490 and ATTanz_1_1G42390 and ATTanz_1_1G59910 and ATTanz_1_1G70640 and ATTanz_1_2G14190 and ATTanz_1_2G29960 and ATTanz_1_3G30260 and ATTanz_1_3G46540 and ATTanz_1_4G28350 and AtCg00070 and AtCg00080 and AtCg00220 and AtCg00270 and AtCg00300 and AtCg00550 and AtCg00560 and AtCg00570 and AtCg00580 and AtCg00690 and AtCg00700
   KEGG R09503; MetaNetX MNXR112923

2899. photosystem II, EC 1.10.3.9
   2 H2O, water [chloroplast] + 4 H+, proton [chloroplast] + 4 Photon [chloroplast] + 2 Plastoquinone-9 [chloroplast] + 0.00847227 prot_G00024 [chloroplast] + 0.00585607 prot_G00137 [chloroplast] + 0.00852701 prot_G00232 [chloroplast] + 0.0043989 prot_G00284 [chloroplast] + 0.00411388 prot_G00503 [chloroplast] + 0.00354605 prot_G00579 [chloroplast] + 0.0105973 prot_G00800 [chloroplast] + 0.00334461 prot_G00816 [chloroplast] + 0.00721216 prot_G01079 [chloroplast] + 0.0170967 prot_G01601 [chloroplast] + 0.0033811 prot_G01740 [chloroplast] + 0.0118793 prot_G01761 [chloroplast] + 0.014829 prot_G01779 [chloroplast] + 0.0144323 prot_P56761 [chloroplast] + 0.00342562 prot_P56779 [chloroplast] + 0.00150243 prot_P56781 [chloroplast] + 0.0025454 prot_P56782 [chloroplast] + 0.00239724 prot_P56790 [chloroplast] + 0.00163125 prot_P60129 [chloroplast] + 0.00139477 prot_P61839 [chloroplast] + 0.00161446 prot_P62095 [chloroplast] + 0.00152104 prot_P62100 [chloroplast] + 0.00138054 prot_P62109 [chloroplast] + 0.00172321 prot_P62113 [chloroplast] -> O2, oxygen [chloroplast] + 4 H+, proton [thylakoidLumen] + 2 Plastoquinol-9 [chloroplast]
   Genes: ATTanz_1_CG10430 and ATTanz_1_CG11030 and ATTanz_1_CG11160 and ATTanz_1_CG12230 and ATTanz_1_1G15490 and ATTanz_1_1G42390 and ATTanz_1_1G59910 and ATTanz_1_1G70640 and ATTanz_1_2G14190 and ATTanz_1_2G29960 and ATTanz_1_3G30260 and ATTanz_1_3G46540 and ATTanz_1_4G28350 and AtCg00070 and AtCg00080 and AtCg00220 and AtCg00270 and AtCg00300 and AtCg00550 and AtCg00560 and AtCg00570 and AtCg00580 and AtCg00690 and AtCg00700
   KEGG R09503; MetaNetX MNXR112923

2900. photosystem II, EC 1.10.3.9
   2 H2O, water [chloroplast] + 4 H+, proton [chloroplast] + 4 Photon [chloroplast] + 2 Plastoquinone-9 [chloroplast] + 0.00847227 prot_G00024 [chloroplast] + 0.00585607 prot_G00137 [chloroplast] + 0.00852701 prot_G00232 [chloroplast] + 0.0043989 prot_G00284 [chloroplast] + 0.00411388 prot_G00503 [chloroplast] + 0.00354605 prot_G00579 [chloroplast] + 0.0105973 prot_G00800 [chloroplast] + 0.00334461 prot_G00816 [chloroplast] + 0.00721216 prot_G01079 [chloroplast] + 0.0033811 prot_G01568 [chloroplast] + 0.0170967 prot_G01673 [chloroplast] + 0.0118793 prot_G01761 [chloroplast] + 0.014829 prot_G01779 [chloroplast] + 0.0144323 prot_P56761 [chloroplast] + 0.00342562 prot_P56779 [chloroplast] + 0.00150243 prot_P56781 [chloroplast] + 0.0025454 prot_P56782 [chloroplast] + 0.00239724 prot_P56790 [chloroplast] + 0.00163125 prot_P60129 [chloroplast] + 0.00139477 prot_P61839 [chloroplast] + 0.00161446 prot_P62095 [chloroplast] + 0.00152104 prot_P62100 [chloroplast] + 0.00138054 prot_P62109 [chloroplast] + 0.00172321 prot_P62113 [chloroplast] -> O2, oxygen [chloroplast] + 4 H+, proton [thylakoidLumen] + 2 Plastoquinol-9 [chloroplast]
   Genes: ATTanz_1_CG10430 and ATTanz_1_CG10940 and ATTanz_1_CG11250 and ATTanz_1_CG12230 and ATTanz_1_1G15490 and ATTanz_1_1G42390 and ATTanz_1_1G59910 and ATTanz_1_1G70640 and ATTanz_1_2G14190 and ATTanz_1_2G29960 and ATTanz_1_3G30260 and ATTanz_1_3G46540 and ATTanz_1_4G28350 and AtCg00070 and AtCg00080 and AtCg00220 and AtCg00270 and AtCg00300 and AtCg00550 and AtCg00560 and AtCg00570 and AtCg00580 and AtCg00690 and AtCg00700
   KEGG R09503; MetaNetX MNXR112923

2901. photosystem II, EC 1.10.3.9
   2 H2O, water [chloroplast] + 4 H+, proton [chloroplast] + 4 Photon [chloroplast] + 2 Plastoquinone-9 [chloroplast] + 0.00847227 prot_G00024 [chloroplast] + 0.00585607 prot_G00137 [chloroplast] + 0.00852701 prot_G00232 [chloroplast] + 0.0043989 prot_G00284 [chloroplast] + 0.00411388 prot_G00503 [chloroplast] + 0.00354605 prot_G00579 [chloroplast] + 0.0105973 prot_G00800 [chloroplast] + 0.00334461 prot_G00816 [chloroplast] + 0.00721216 prot_G01079 [chloroplast] + 0.0170967 prot_G01639 [chloroplast] + 0.0033811 prot_G01664 [chloroplast] + 0.0118793 prot_G01761 [chloroplast] + 0.014829 prot_G01779 [chloroplast] + 0.0144323 prot_P56761 [chloroplast] + 0.00342562 prot_P56779 [chloroplast] + 0.00150243 prot_P56781 [chloroplast] + 0.0025454 prot_P56782 [chloroplast] + 0.00239724 prot_P56790 [chloroplast] + 0.00163125 prot_P60129 [chloroplast] + 0.00139477 prot_P61839 [chloroplast] + 0.00161446 prot_P62095 [chloroplast] + 0.00152104 prot_P62100 [chloroplast] + 0.00138054 prot_P62109 [chloroplast] + 0.00172321 prot_P62113 [chloroplast] -> O2, oxygen [chloroplast] + 4 H+, proton [thylakoidLumen] + 2 Plastoquinol-9 [chloroplast]
   Genes: ATTanz_1_CG10430 and ATTanz_1_CG10930 and ATTanz_1_CG11260 and ATTanz_1_CG12230 and ATTanz_1_1G15490 and ATTanz_1_1G42390 and ATTanz_1_1G59910 and ATTanz_1_1G70640 and ATTanz_1_2G14190 and ATTanz_1_2G29960 and ATTanz_1_3G30260 and ATTanz_1_3G46540 and ATTanz_1_4G28350 and AtCg00070 and AtCg00080 and AtCg00220 and AtCg00270 and AtCg00300 and AtCg00550 and AtCg00560 and AtCg00570 and AtCg00580 and AtCg00690 and AtCg00700
   KEGG R09503; MetaNetX MNXR112923

2902. photosystem II, EC 1.10.3.9
   2 H2O, water [chloroplast] + 4 H+, proton [chloroplast] + 4 Photon [chloroplast] + 2 Plastoquinone-9 [chloroplast] + 0.00847227 prot_G00024 [chloroplast] + 0.00585607 prot_G00137 [chloroplast] + 0.00852701 prot_G00232 [chloroplast] + 0.0043989 prot_G00284 [chloroplast] + 0.00411388 prot_G00503 [chloroplast] + 0.00354605 prot_G00579 [chloroplast] + 0.00334461 prot_G00816 [chloroplast] + 0.00721216 prot_G01079 [chloroplast] + 0.0106338 prot_G01365 [chloroplast] + 0.0106965 prot_G01588 [chloroplast] + 0.0033811 prot_G01684 [chloroplast] + 0.0266649 prot_G01698 [chloroplast] + 0.0170967 prot_G01717 [chloroplast] + 0.0144323 prot_P56761 [chloroplast] + 0.00342562 prot_P56779 [chloroplast] + 0.00150243 prot_P56781 [chloroplast] + 0.0025454 prot_P56782 [chloroplast] + 0.00239724 prot_P56790 [chloroplast] + 0.00163125 prot_P60129 [chloroplast] + 0.00139477 prot_P61839 [chloroplast] + 0.00161446 prot_P62095 [chloroplast] + 0.00152104 prot_P62100 [chloroplast] + 0.00138054 prot_P62109 [chloroplast] + 0.00172321 prot_P62113 [chloroplast] -> O2, oxygen [chloroplast] + 4 H+, proton [thylakoidLumen] + 2 Plastoquinol-9 [chloroplast]
   Genes: ATTanz_1_CG10360 and ATTanz_1_CG10540 and ATTanz_1_CG11150 and ATTanz_1_CG11570 and ATTanz_1_1G15490 and ATTanz_1_1G42390 and ATTanz_1_1G59910 and ATTanz_1_1G70640 and ATTanz_1_2G14190 and ATTanz_1_2G29960 and ATTanz_1_3G30260 and ATTanz_1_4G28350 and ATTanz_1_5G66040 and AtCg00070 and AtCg00080 and AtCg00220 and AtCg00270 and AtCg00300 and AtCg00550 and AtCg00560 and AtCg00570 and AtCg00580 and AtCg00690 and AtCg00700
   KEGG R09503; MetaNetX MNXR112923

2903. photosystem II, EC 1.10.3.9
   2 H2O, water [chloroplast] + 4 H+, proton [chloroplast] + 4 Photon [chloroplast] + 2 Plastoquinone-9 [chloroplast] + 0.00847227 prot_G00024 [chloroplast] + 0.00585607 prot_G00137 [chloroplast] + 0.00852701 prot_G00232 [chloroplast] + 0.0043989 prot_G00284 [chloroplast] + 0.00411388 prot_G00503 [chloroplast] + 0.00354605 prot_G00579 [chloroplast] + 0.0105973 prot_G00800 [chloroplast] + 0.00334461 prot_G00816 [chloroplast] + 0.00721216 prot_G01079 [chloroplast] + 0.0162694 prot_G01576 [chloroplast] + 0.0033811 prot_G01722 [chloroplast] + 0.0118793 prot_G01761 [chloroplast] + 0.014829 prot_G01779 [chloroplast] + 0.0144323 prot_P56761 [chloroplast] + 0.00342562 prot_P56779 [chloroplast] + 0.00150243 prot_P56781 [chloroplast] + 0.0025454 prot_P56782 [chloroplast] + 0.00239724 prot_P56790 [chloroplast] + 0.00163125 prot_P60129 [chloroplast] + 0.00139477 prot_P61839 [chloroplast] + 0.00161446 prot_P62095 [chloroplast] + 0.00152104 prot_P62100 [chloroplast] + 0.00138054 prot_P62109 [chloroplast] + 0.00172321 prot_P62113 [chloroplast] -> O2, oxygen [chloroplast] + 4 H+, proton [thylakoidLumen] + 2 Plastoquinol-9 [chloroplast]
   Genes: ATTanz_1_CG10430 and ATTanz_1_CG10730 and ATTanz_1_CG11460 and ATTanz_1_CG12230 and ATTanz_1_1G15490 and ATTanz_1_1G42390 and ATTanz_1_1G59910 and ATTanz_1_1G70640 and ATTanz_1_2G14190 and ATTanz_1_2G29960 and ATTanz_1_3G30260 and ATTanz_1_3G46540 and ATTanz_1_4G28350 and AtCg00070 and AtCg00080 and AtCg00220 and AtCg00270 and AtCg00300 and AtCg00550 and AtCg00560 and AtCg00570 and AtCg00580 and AtCg00690 and AtCg00700
   KEGG R09503; MetaNetX MNXR112923

2904. photosystem II, EC 1.10.3.9
   2 H2O, water [chloroplast] + 4 H+, proton [chloroplast] + 4 Photon [chloroplast] + 2 Plastoquinone-9 [chloroplast] + 0.00847227 prot_G00024 [chloroplast] + 0.00585607 prot_G00137 [chloroplast] + 0.00852701 prot_G00232 [chloroplast] + 0.0043989 prot_G00284 [chloroplast] + 0.00411388 prot_G00503 [chloroplast] + 0.00354605 prot_G00579 [chloroplast] + 0.0105973 prot_G00800 [chloroplast] + 0.00334461 prot_G00816 [chloroplast] + 0.00721216 prot_G01079 [chloroplast] + 0.0170967 prot_G01601 [chloroplast] + 0.0033811 prot_G01636 [chloroplast] + 0.0266649 prot_G01698 [chloroplast] + 0.0118793 prot_G01761 [chloroplast] + 0.0144323 prot_P56761 [chloroplast] + 0.00342562 prot_P56779 [chloroplast] + 0.00150243 prot_P56781 [chloroplast] + 0.0025454 prot_P56782 [chloroplast] + 0.00239724 prot_P56790 [chloroplast] + 0.00163125 prot_P60129 [chloroplast] + 0.00139477 prot_P61839 [chloroplast] + 0.00161446 prot_P62095 [chloroplast] + 0.00152104 prot_P62100 [chloroplast] + 0.00138054 prot_P62109 [chloroplast] + 0.00172321 prot_P62113 [chloroplast] -> O2, oxygen [chloroplast] + 4 H+, proton [thylakoidLumen] + 2 Plastoquinol-9 [chloroplast]
   Genes: ATTanz_1_CG10540 and ATTanz_1_CG11030 and ATTanz_1_CG11040 and ATTanz_1_CG12230 and ATTanz_1_1G15490 and ATTanz_1_1G42390 and ATTanz_1_1G59910 and ATTanz_1_1G70640 and ATTanz_1_2G14190 and ATTanz_1_2G29960 and ATTanz_1_3G30260 and ATTanz_1_3G46540 and ATTanz_1_4G28350 and AtCg00070 and AtCg00080 and AtCg00220 and AtCg00270 and AtCg00300 and AtCg00550 and AtCg00560 and AtCg00570 and AtCg00580 and AtCg00690 and AtCg00700
   KEGG R09503; MetaNetX MNXR112923

2905. photosystem II, EC 1.10.3.9
   2 H2O, water [chloroplast] + 4 H+, proton [chloroplast] + 4 Photon [chloroplast] + 2 Plastoquinone-9 [chloroplast] + 0.00847227 prot_G00024 [chloroplast] + 0.00585607 prot_G00137 [chloroplast] + 0.00852701 prot_G00232 [chloroplast] + 0.0043989 prot_G00284 [chloroplast] + 0.00411388 prot_G00503 [chloroplast] + 0.00354605 prot_G00579 [chloroplast] + 0.0105973 prot_G00800 [chloroplast] + 0.00334461 prot_G00816 [chloroplast] + 0.00721216 prot_G01079 [chloroplast] + 0.0033811 prot_G01568 [chloroplast] + 0.0266649 prot_G01619 [chloroplast] + 0.0170967 prot_G01717 [chloroplast] + 0.0118793 prot_G01761 [chloroplast] + 0.0144323 prot_P56761 [chloroplast] + 0.00342562 prot_P56779 [chloroplast] + 0.00150243 prot_P56781 [chloroplast] + 0.0025454 prot_P56782 [chloroplast] + 0.00239724 prot_P56790 [chloroplast] + 0.00163125 prot_P60129 [chloroplast] + 0.00139477 prot_P61839 [chloroplast] + 0.00161446 prot_P62095 [chloroplast] + 0.00152104 prot_P62100 [chloroplast] + 0.00138054 prot_P62109 [chloroplast] + 0.00172321 prot_P62113 [chloroplast] -> O2, oxygen [chloroplast] + 4 H+, proton [thylakoidLumen] + 2 Plastoquinol-9 [chloroplast]
   Genes: ATTanz_1_CG10500 and ATTanz_1_CG10940 and ATTanz_1_CG11150 and ATTanz_1_CG12230 and ATTanz_1_1G15490 and ATTanz_1_1G42390 and ATTanz_1_1G59910 and ATTanz_1_1G70640 and ATTanz_1_2G14190 and ATTanz_1_2G29960 and ATTanz_1_3G30260 and ATTanz_1_3G46540 and ATTanz_1_4G28350 and AtCg00070 and AtCg00080 and AtCg00220 and AtCg00270 and AtCg00300 and AtCg00550 and AtCg00560 and AtCg00570 and AtCg00580 and AtCg00690 and AtCg00700
   KEGG R09503; MetaNetX MNXR112923

2906. photosystem II, EC 1.10.3.9
   2 H2O, water [chloroplast] + 4 H+, proton [chloroplast] + 4 Photon [chloroplast] + 2 Plastoquinone-9 [chloroplast] + 0.00847227 prot_G00024 [chloroplast] + 0.00585607 prot_G00137 [chloroplast] + 0.00852701 prot_G00232 [chloroplast] + 0.0043989 prot_G00284 [chloroplast] + 0.00411388 prot_G00503 [chloroplast] + 0.00354605 prot_G00579 [chloroplast] + 0.0105973 prot_G00800 [chloroplast] + 0.00334461 prot_G00816 [chloroplast] + 0.00721216 prot_G01079 [chloroplast] + 0.0266649 prot_G01619 [chloroplast] + 0.0170967 prot_G01639 [chloroplast] + 0.0033811 prot_G01740 [chloroplast] + 0.0118793 prot_G01761 [chloroplast] + 0.0144323 prot_P56761 [chloroplast] + 0.00342562 prot_P56779 [chloroplast] + 0.00150243 prot_P56781 [chloroplast] + 0.0025454 prot_P56782 [chloroplast] + 0.00239724 prot_P56790 [chloroplast] + 0.00163125 prot_P60129 [chloroplast] + 0.00139477 prot_P61839 [chloroplast] + 0.00161446 prot_P62095 [chloroplast] + 0.00152104 prot_P62100 [chloroplast] + 0.00138054 prot_P62109 [chloroplast] + 0.00172321 prot_P62113 [chloroplast] -> O2, oxygen [chloroplast] + 4 H+, proton [thylakoidLumen] + 2 Plastoquinol-9 [chloroplast]
   Genes: ATTanz_1_CG10500 and ATTanz_1_CG10930 and ATTanz_1_CG11160 and ATTanz_1_CG12230 and ATTanz_1_1G15490 and ATTanz_1_1G42390 and ATTanz_1_1G59910 and ATTanz_1_1G70640 and ATTanz_1_2G14190 and ATTanz_1_2G29960 and ATTanz_1_3G30260 and ATTanz_1_3G46540 and ATTanz_1_4G28350 and AtCg00070 and AtCg00080 and AtCg00220 and AtCg00270 and AtCg00300 and AtCg00550 and AtCg00560 and AtCg00570 and AtCg00580 and AtCg00690 and AtCg00700
   KEGG R09503; MetaNetX MNXR112923

2907. photosystem II, EC 1.10.3.9
   2 H2O, water [chloroplast] + 4 H+, proton [chloroplast] + 4 Photon [chloroplast] + 2 Plastoquinone-9 [chloroplast] + 0.00847227 prot_G00024 [chloroplast] + 0.00585607 prot_G00137 [chloroplast] + 0.00852701 prot_G00232 [chloroplast] + 0.0043989 prot_G00284 [chloroplast] + 0.00411388 prot_G00503 [chloroplast] + 0.00354605 prot_G00579 [chloroplast] + 0.0105973 prot_G00800 [chloroplast] + 0.00334461 prot_G00816 [chloroplast] + 0.00721216 prot_G01079 [chloroplast] + 0.0162694 prot_G01576 [chloroplast] + 0.0266649 prot_G01619 [chloroplast] + 0.0118793 prot_G01761 [chloroplast] + 0.0033811 prot_G01765 [chloroplast] + 0.0144323 prot_P56761 [chloroplast] + 0.00342562 prot_P56779 [chloroplast] + 0.00150243 prot_P56781 [chloroplast] + 0.0025454 prot_P56782 [chloroplast] + 0.00239724 prot_P56790 [chloroplast] + 0.00163125 prot_P60129 [chloroplast] + 0.00139477 prot_P61839 [chloroplast] + 0.00161446 prot_P62095 [chloroplast] + 0.00152104 prot_P62100 [chloroplast] + 0.00138054 prot_P62109 [chloroplast] + 0.00172321 prot_P62113 [chloroplast] -> O2, oxygen [chloroplast] + 4 H+, proton [thylakoidLumen] + 2 Plastoquinol-9 [chloroplast]
   Genes: ATTanz_1_CG10500 and ATTanz_1_CG10730 and ATTanz_1_CG11360 and ATTanz_1_CG12230 and ATTanz_1_1G15490 and ATTanz_1_1G42390 and ATTanz_1_1G59910 and ATTanz_1_1G70640 and ATTanz_1_2G14190 and ATTanz_1_2G29960 and ATTanz_1_3G30260 and ATTanz_1_3G46540 and ATTanz_1_4G28350 and AtCg00070 and AtCg00080 and AtCg00220 and AtCg00270 and AtCg00300 and AtCg00550 and AtCg00560 and AtCg00570 and AtCg00580 and AtCg00690 and AtCg00700
   KEGG R09503; MetaNetX MNXR112923

2908. photosystem II, EC 1.10.3.9
   2 H2O, water [chloroplast] + 4 H+, proton [chloroplast] + 4 Photon [chloroplast] + 2 Plastoquinone-9 [chloroplast] + 0.00847227 prot_G00024 [chloroplast] + 0.00585607 prot_G00137 [chloroplast] + 0.00852701 prot_G00232 [chloroplast] + 0.0043989 prot_G00284 [chloroplast] + 0.00411388 prot_G00503 [chloroplast] + 0.00354605 prot_G00579 [chloroplast] + 0.0105973 prot_G00800 [chloroplast] + 0.00334461 prot_G00816 [chloroplast] + 0.00721216 prot_G01079 [chloroplast] + 0.0162694 prot_G01576 [chloroplast] + 0.0033811 prot_G01664 [chloroplast] + 0.0266649 prot_G01696 [chloroplast] + 0.0118793 prot_G01761 [chloroplast] + 0.0144323 prot_P56761 [chloroplast] + 0.00342562 prot_P56779 [chloroplast] + 0.00150243 prot_P56781 [chloroplast] + 0.0025454 prot_P56782 [chloroplast] + 0.00239724 prot_P56790 [chloroplast] + 0.00163125 prot_P60129 [chloroplast] + 0.00139477 prot_P61839 [chloroplast] + 0.00161446 prot_P62095 [chloroplast] + 0.00152104 prot_P62100 [chloroplast] + 0.00138054 prot_P62109 [chloroplast] + 0.00172321 prot_P62113 [chloroplast] -> O2, oxygen [chloroplast] + 4 H+, proton [thylakoidLumen] + 2 Plastoquinol-9 [chloroplast]
   Genes: ATTanz_1_CG10590 and ATTanz_1_CG10730 and ATTanz_1_CG11260 and ATTanz_1_CG12230 and ATTanz_1_1G15490 and ATTanz_1_1G42390 and ATTanz_1_1G59910 and ATTanz_1_1G70640 and ATTanz_1_2G14190 and ATTanz_1_2G29960 and ATTanz_1_3G30260 and ATTanz_1_3G46540 and ATTanz_1_4G28350 and AtCg00070 and AtCg00080 and AtCg00220 and AtCg00270 and AtCg00300 and AtCg00550 and AtCg00560 and AtCg00570 and AtCg00580 and AtCg00690 and AtCg00700
   KEGG R09503; MetaNetX MNXR112923

2909. photosystem II, EC 1.10.3.9
   2 H2O, water [chloroplast] + 4 H+, proton [chloroplast] + 4 Photon [chloroplast] + 2 Plastoquinone-9 [chloroplast] + 0.00847227 prot_G00024 [chloroplast] + 0.00585607 prot_G00137 [chloroplast] + 0.00852701 prot_G00232 [chloroplast] + 0.0043989 prot_G00284 [chloroplast] + 0.00411388 prot_G00503 [chloroplast] + 0.00354605 prot_G00579 [chloroplast] + 0.0105973 prot_G00800 [chloroplast] + 0.00334461 prot_G00816 [chloroplast] + 0.00721216 prot_G01079 [chloroplast] + 0.0170967 prot_G01601 [chloroplast] + 0.0266649 prot_G01619 [chloroplast] + 0.0033811 prot_G01636 [chloroplast] + 0.0118793 prot_G01761 [chloroplast] + 0.0144323 prot_P56761 [chloroplast] + 0.00342562 prot_P56779 [chloroplast] + 0.00150243 prot_P56781 [chloroplast] + 0.0025454 prot_P56782 [chloroplast] + 0.00239724 prot_P56790 [chloroplast] + 0.00163125 prot_P60129 [chloroplast] + 0.00139477 prot_P61839 [chloroplast] + 0.00161446 prot_P62095 [chloroplast] + 0.00152104 prot_P62100 [chloroplast] + 0.00138054 prot_P62109 [chloroplast] + 0.00172321 prot_P62113 [chloroplast] -> O2, oxygen [chloroplast] + 4 H+, proton [thylakoidLumen] + 2 Plastoquinol-9 [chloroplast]
   Genes: ATTanz_1_CG10500 and ATTanz_1_CG11030 and ATTanz_1_CG11040 and ATTanz_1_CG12230 and ATTanz_1_1G15490 and ATTanz_1_1G42390 and ATTanz_1_1G59910 and ATTanz_1_1G70640 and ATTanz_1_2G14190 and ATTanz_1_2G29960 and ATTanz_1_3G30260 and ATTanz_1_3G46540 and ATTanz_1_4G28350 and AtCg00070 and AtCg00080 and AtCg00220 and AtCg00270 and AtCg00300 and AtCg00550 and AtCg00560 and AtCg00570 and AtCg00580 and AtCg00690 and AtCg00700
   KEGG R09503; MetaNetX MNXR112923

2910. photosystem II, EC 1.10.3.9
   2 H2O, water [chloroplast] + 4 H+, proton [chloroplast] + 4 Photon [chloroplast] + 2 Plastoquinone-9 [chloroplast] + 0.00847227 prot_G00024 [chloroplast] + 0.00585607 prot_G00137 [chloroplast] + 0.00852701 prot_G00232 [chloroplast] + 0.0043989 prot_G00284 [chloroplast] + 0.00411388 prot_G00503 [chloroplast] + 0.00354605 prot_G00579 [chloroplast] + 0.0105973 prot_G00800 [chloroplast] + 0.00334461 prot_G00816 [chloroplast] + 0.00721216 prot_G01079 [chloroplast] + 0.0033811 prot_G01568 [chloroplast] + 0.0170967 prot_G01601 [chloroplast] + 0.0266649 prot_G01696 [chloroplast] + 0.0118793 prot_G01761 [chloroplast] + 0.0144323 prot_P56761 [chloroplast] + 0.00342562 prot_P56779 [chloroplast] + 0.00150243 prot_P56781 [chloroplast] + 0.0025454 prot_P56782 [chloroplast] + 0.00239724 prot_P56790 [chloroplast] + 0.00163125 prot_P60129 [chloroplast] + 0.00139477 prot_P61839 [chloroplast] + 0.00161446 prot_P62095 [chloroplast] + 0.00152104 prot_P62100 [chloroplast] + 0.00138054 prot_P62109 [chloroplast] + 0.00172321 prot_P62113 [chloroplast] -> O2, oxygen [chloroplast] + 4 H+, proton [thylakoidLumen] + 2 Plastoquinol-9 [chloroplast]
   Genes: ATTanz_1_CG10590 and ATTanz_1_CG10940 and ATTanz_1_CG11030 and ATTanz_1_CG12230 and ATTanz_1_1G15490 and ATTanz_1_1G42390 and ATTanz_1_1G59910 and ATTanz_1_1G70640 and ATTanz_1_2G14190 and ATTanz_1_2G29960 and ATTanz_1_3G30260 and ATTanz_1_3G46540 and ATTanz_1_4G28350 and AtCg00070 and AtCg00080 and AtCg00220 and AtCg00270 and AtCg00300 and AtCg00550 and AtCg00560 and AtCg00570 and AtCg00580 and AtCg00690 and AtCg00700
   KEGG R09503; MetaNetX MNXR112923

2911. photosystem II, EC 1.10.3.9
   2 H2O, water [chloroplast] + 4 H+, proton [chloroplast] + 4 Photon [chloroplast] + 2 Plastoquinone-9 [chloroplast] + 0.00847227 prot_G00024 [chloroplast] + 0.00585607 prot_G00137 [chloroplast] + 0.00852701 prot_G00232 [chloroplast] + 0.0043989 prot_G00284 [chloroplast] + 0.00411388 prot_G00503 [chloroplast] + 0.00354605 prot_G00579 [chloroplast] + 0.0105973 prot_G00800 [chloroplast] + 0.00334461 prot_G00816 [chloroplast] + 0.00721216 prot_G01079 [chloroplast] + 0.0033811 prot_G01636 [chloroplast] + 0.0170967 prot_G01639 [chloroplast] + 0.0266649 prot_G01696 [chloroplast] + 0.0118793 prot_G01761 [chloroplast] + 0.0144323 prot_P56761 [chloroplast] + 0.00342562 prot_P56779 [chloroplast] + 0.00150243 prot_P56781 [chloroplast] + 0.0025454 prot_P56782 [chloroplast] + 0.00239724 prot_P56790 [chloroplast] + 0.00163125 prot_P60129 [chloroplast] + 0.00139477 prot_P61839 [chloroplast] + 0.00161446 prot_P62095 [chloroplast] + 0.00152104 prot_P62100 [chloroplast] + 0.00138054 prot_P62109 [chloroplast] + 0.00172321 prot_P62113 [chloroplast] -> O2, oxygen [chloroplast] + 4 H+, proton [thylakoidLumen] + 2 Plastoquinol-9 [chloroplast]
   Genes: ATTanz_1_CG10590 and ATTanz_1_CG10930 and ATTanz_1_CG11040 and ATTanz_1_CG12230 and ATTanz_1_1G15490 and ATTanz_1_1G42390 and ATTanz_1_1G59910 and ATTanz_1_1G70640 and ATTanz_1_2G14190 and ATTanz_1_2G29960 and ATTanz_1_3G30260 and ATTanz_1_3G46540 and ATTanz_1_4G28350 and AtCg00070 and AtCg00080 and AtCg00220 and AtCg00270 and AtCg00300 and AtCg00550 and AtCg00560 and AtCg00570 and AtCg00580 and AtCg00690 and AtCg00700
   KEGG R09503; MetaNetX MNXR112923

2912. photosystem II, EC 1.10.3.9
   2 H2O, water [chloroplast] + 4 H+, proton [chloroplast] + 4 Photon [chloroplast] + 2 Plastoquinone-9 [chloroplast] + 0.00847227 prot_G00024 [chloroplast] + 0.00585607 prot_G00137 [chloroplast] + 0.00852701 prot_G00232 [chloroplast] + 0.0043989 prot_G00284 [chloroplast] + 0.00411388 prot_G00503 [chloroplast] + 0.00354605 prot_G00579 [chloroplast] + 0.0105973 prot_G00800 [chloroplast] + 0.00334461 prot_G00816 [chloroplast] + 0.00721216 prot_G01079 [chloroplast] + 0.0162694 prot_G01576 [chloroplast] + 0.0033811 prot_G01664 [chloroplast] + 0.0266649 prot_G01698 [chloroplast] + 0.0118793 prot_G01761 [chloroplast] + 0.0144323 prot_P56761 [chloroplast] + 0.00342562 prot_P56779 [chloroplast] + 0.00150243 prot_P56781 [chloroplast] + 0.0025454 prot_P56782 [chloroplast] + 0.00239724 prot_P56790 [chloroplast] + 0.00163125 prot_P60129 [chloroplast] + 0.00139477 prot_P61839 [chloroplast] + 0.00161446 prot_P62095 [chloroplast] + 0.00152104 prot_P62100 [chloroplast] + 0.00138054 prot_P62109 [chloroplast] + 0.00172321 prot_P62113 [chloroplast] -> O2, oxygen [chloroplast] + 4 H+, proton [thylakoidLumen] + 2 Plastoquinol-9 [chloroplast]
   Genes: ATTanz_1_CG10540 and ATTanz_1_CG10730 and ATTanz_1_CG11260 and ATTanz_1_CG12230 and ATTanz_1_1G15490 and ATTanz_1_1G42390 and ATTanz_1_1G59910 and ATTanz_1_1G70640 and ATTanz_1_2G14190 and ATTanz_1_2G29960 and ATTanz_1_3G30260 and ATTanz_1_3G46540 and ATTanz_1_4G28350 and AtCg00070 and AtCg00080 and AtCg00220 and AtCg00270 and AtCg00300 and AtCg00550 and AtCg00560 and AtCg00570 and AtCg00580 and AtCg00690 and AtCg00700
   KEGG R09503; MetaNetX MNXR112923

2913. photosystem II, EC 1.10.3.9
   2 H2O, water [chloroplast] + 4 H+, proton [chloroplast] + 4 Photon [chloroplast] + 2 Plastoquinone-9 [chloroplast] + 0.00847227 prot_G00024 [chloroplast] + 0.00585607 prot_G00137 [chloroplast] + 0.00852701 prot_G00232 [chloroplast] + 0.0043989 prot_G00284 [chloroplast] + 0.00411388 prot_G00503 [chloroplast] + 0.00354605 prot_G00579 [chloroplast] + 0.00334461 prot_G00816 [chloroplast] + 0.00721216 prot_G01079 [chloroplast] + 0.0106338 prot_G01365 [chloroplast] + 0.0118793 prot_G01589 [chloroplast] + 0.0266649 prot_G01619 [chloroplast] + 0.0170967 prot_G01673 [chloroplast] + 0.0033811 prot_G01684 [chloroplast] + 0.0144323 prot_P56761 [chloroplast] + 0.00342562 prot_P56779 [chloroplast] + 0.00150243 prot_P56781 [chloroplast] + 0.0025454 prot_P56782 [chloroplast] + 0.00239724 prot_P56790 [chloroplast] + 0.00163125 prot_P60129 [chloroplast] + 0.00139477 prot_P61839 [chloroplast] + 0.00161446 prot_P62095 [chloroplast] + 0.00152104 prot_P62100 [chloroplast] + 0.00138054 prot_P62109 [chloroplast] + 0.00172321 prot_P62113 [chloroplast] -> O2, oxygen [chloroplast] + 4 H+, proton [thylakoidLumen] + 2 Plastoquinol-9 [chloroplast]
   Genes: ATTanz_1_CG10300 and ATTanz_1_CG10500 and ATTanz_1_CG11250 and ATTanz_1_CG11570 and ATTanz_1_1G15490 and ATTanz_1_1G42390 and ATTanz_1_1G59910 and ATTanz_1_1G70640 and ATTanz_1_2G14190 and ATTanz_1_2G29960 and ATTanz_1_3G30260 and ATTanz_1_4G28350 and ATTanz_1_5G66040 and AtCg00070 and AtCg00080 and AtCg00220 and AtCg00270 and AtCg00300 and AtCg00550 and AtCg00560 and AtCg00570 and AtCg00580 and AtCg00690 and AtCg00700
   KEGG R09503; MetaNetX MNXR112923

2914. photosystem II, EC 1.10.3.9
   2 H2O, water [chloroplast] + 4 H+, proton [chloroplast] + 4 Photon [chloroplast] + 2 Plastoquinone-9 [chloroplast] + 0.00847227 prot_G00024 [chloroplast] + 0.00585607 prot_G00137 [chloroplast] + 0.00852701 prot_G00232 [chloroplast] + 0.0043989 prot_G00284 [chloroplast] + 0.00411388 prot_G00503 [chloroplast] + 0.00354605 prot_G00579 [chloroplast] + 0.0105973 prot_G00800 [chloroplast] + 0.00334461 prot_G00816 [chloroplast] + 0.00721216 prot_G01079 [chloroplast] + 0.0033811 prot_G01568 [chloroplast] + 0.0170967 prot_G01717 [chloroplast] + 0.0118793 prot_G01761 [chloroplast] + 0.014829 prot_G01779 [chloroplast] + 0.0144323 prot_P56761 [chloroplast] + 0.00342562 prot_P56779 [chloroplast] + 0.00150243 prot_P56781 [chloroplast] + 0.0025454 prot_P56782 [chloroplast] + 0.00239724 prot_P56790 [chloroplast] + 0.00163125 prot_P60129 [chloroplast] + 0.00139477 prot_P61839 [chloroplast] + 0.00161446 prot_P62095 [chloroplast] + 0.00152104 prot_P62100 [chloroplast] + 0.00138054 prot_P62109 [chloroplast] + 0.00172321 prot_P62113 [chloroplast] -> O2, oxygen [chloroplast] + 4 H+, proton [thylakoidLumen] + 2 Plastoquinol-9 [chloroplast]
   Genes: ATTanz_1_CG10430 and ATTanz_1_CG10940 and ATTanz_1_CG11150 and ATTanz_1_CG12230 and ATTanz_1_1G15490 and ATTanz_1_1G42390 and ATTanz_1_1G59910 and ATTanz_1_1G70640 and ATTanz_1_2G14190 and ATTanz_1_2G29960 and ATTanz_1_3G30260 and ATTanz_1_3G46540 and ATTanz_1_4G28350 and AtCg00070 and AtCg00080 and AtCg00220 and AtCg00270 and AtCg00300 and AtCg00550 and AtCg00560 and AtCg00570 and AtCg00580 and AtCg00690 and AtCg00700
   KEGG R09503; MetaNetX MNXR112923

2915. photosystem II, EC 1.10.3.9
   2 H2O, water [chloroplast] + 4 H+, proton [chloroplast] + 4 Photon [chloroplast] + 2 Plastoquinone-9 [chloroplast] + 0.00847227 prot_G00024 [chloroplast] + 0.00585607 prot_G00137 [chloroplast] + 0.00852701 prot_G00232 [chloroplast] + 0.0043989 prot_G00284 [chloroplast] + 0.00411388 prot_G00503 [chloroplast] + 0.00354605 prot_G00579 [chloroplast] + 0.0105973 prot_G00800 [chloroplast] + 0.00334461 prot_G00816 [chloroplast] + 0.00721216 prot_G01079 [chloroplast] + 0.0170967 prot_G01639 [chloroplast] + 0.0033811 prot_G01740 [chloroplast] + 0.0118793 prot_G01761 [chloroplast] + 0.014829 prot_G01779 [chloroplast] + 0.0144323 prot_P56761 [chloroplast] + 0.00342562 prot_P56779 [chloroplast] + 0.00150243 prot_P56781 [chloroplast] + 0.0025454 prot_P56782 [chloroplast] + 0.00239724 prot_P56790 [chloroplast] + 0.00163125 prot_P60129 [chloroplast] + 0.00139477 prot_P61839 [chloroplast] + 0.00161446 prot_P62095 [chloroplast] + 0.00152104 prot_P62100 [chloroplast] + 0.00138054 prot_P62109 [chloroplast] + 0.00172321 prot_P62113 [chloroplast] -> O2, oxygen [chloroplast] + 4 H+, proton [thylakoidLumen] + 2 Plastoquinol-9 [chloroplast]
   Genes: ATTanz_1_CG10430 and ATTanz_1_CG10930 and ATTanz_1_CG11160 and ATTanz_1_CG12230 and ATTanz_1_1G15490 and ATTanz_1_1G42390 and ATTanz_1_1G59910 and ATTanz_1_1G70640 and ATTanz_1_2G14190 and ATTanz_1_2G29960 and ATTanz_1_3G30260 and ATTanz_1_3G46540 and ATTanz_1_4G28350 and AtCg00070 and AtCg00080 and AtCg00220 and AtCg00270 and AtCg00300 and AtCg00550 and AtCg00560 and AtCg00570 and AtCg00580 and AtCg00690 and AtCg00700
   KEGG R09503; MetaNetX MNXR112923

Subsystem: Lightreactions